AGORA2 Enterococcus faecalis SF6375: Pyruvate metabolism
Organism: Enterococcus faecalis SF6375
20 reactions and 24 genes.

1. acetaldehyde dehydrogenase (acetylating), EC 1.2.1.10
   Acetaldehyde + CoA + NAD+ ⇌ Acetyl-CoA + H+ + NADH  (cytosol)
   Genes: WM1_RS11160 or WM1_RS07570

2. Acetyl-CoA:carbon-dioxide ligase (ADP-forming), EC 6.4.1.2
   Acetyl-CoA + Carboxybiotin-carboxyl-carrier protein → Holocarboxylase (biotin covalent bound to Lys residue of apoC) + Malonyl-CoA  (cytosol)
   Genes: WM1_RS16075 and WM1_RS16070

3. Pyruvate-flavodoxin oxidoreductase (EC 1.2.7.-), EC 1.2.7.1
   Acetyl-CoA + CO2 + Reduced ferredoxin ⇌ CoA + Oxidized ferredoxin + H+ + Pyruvate  (cytosol)
   Genes: WM1_RS13290 or WM1_RS14505

4. D-Lactate Dehydrogenase, EC 1.1.1.28
   D-lactate + NAD+ ⇌ H+ + NADH + Pyruvate  (cytosol)
   Genes: WM1_RS19130 or WM1_RS18120

5. pyruvate formate lyase, EC 2.3.1.54
   CoA + Pyruvate → Acetyl-CoA + Formate  (cytosol)
   Genes: WM1_RS11105 or WM1_RS11100

6. phosphotransacetylase, EC 2.3.1.8
   Acetyl-CoA + phosphate ⇌ Acetyl phosphate + CoA  (cytosol)
   Genes: WM1_RS07815

7. acetate kinase, EC 2.7.2.1
   Acetate + ATP ⇌ Acetyl phosphate + ADP  (cytosol)
   Genes: WM1_RS12715

8. alcohol dehydrogenase (glycerol), EC 1.1.1.1
   D-Glyceraldehyde + H+ + NADH ⇌ Glycerol + NAD+  (cytosol)
   Genes: WM1_RS07570 or WM1_RS11205

9. alcohol dehydrogenase (butanol), EC 1.1.1.-
   butanol + NAD+ ⇌ Butanal + H+ + NADH  (cytosol)
   Genes: unknown gene and WM1_RS05500

10. Dihydroxyacetone phosphotransferase, EC 2.7.1.121
   glycerone + Phosphoenolpyruvate → Dihydroxyacetone phosphate + Pyruvate  (cytosol)
   Genes: WM1_RS10205 or WM1_RS10205 or WM1_RS10215 or WM1_RS10210

11. Methylglyoxal Synthase, EC 4.2.3.3
   Dihydroxyacetone phosphate → methylglyoxal + phosphate  (cytosol)
   Genes: WM1_RS07765

12. Lactoylglutathione Lyase, EC 4.4.1.5
   Reduced glutathione + methylglyoxal → (R)-S-lactoylglutathionate(1-)  (cytosol)
   Genes: WM1_RS09110

13. Hydroxyacylglutathione Hydrolase, EC 3.1.2.6
   H2O + (R)-S-lactoylglutathionate(1-) → Reduced glutathione + H+ + D-lactate  (cytosol)
   Genes: WM1_RS14135

14. D-Lactate dehydrogenase irreversible, EC 1.1.2.4, 1.1.2.5
   2 Ferricytochrome c + D-lactate → 2 Ferrocytochrome C + 2 H+ + Pyruvate  (cytosol)
   Genes: WM1_RS18120 or WM1_RS19130

15. D-lactate dehydrogenase, EC 1.1.2.4
   D-lactate + Ubiquinone-8 → Pyruvate + Ubiquinol-8  (cytosol)
   Genes: WM1_RS18120 or WM1_RS19130

16. Lactaldehyde Dehydrogenase, EC 1.2.1.22
   H2O + (S)-lactaldehyde + NAD+ → 2 H+ + L-lactate + NADH  (cytosol)
   Genes: WM1_RS05780

17. L-Lactate dehydrogenase, irreversible
   2 Ferricytochrome c + L-lactate → 2 Ferrocytochrome C + 2 H+ + Pyruvate  (cytosol)
   Genes: WM1_RS06265 or WM1_RS05785

18. L-Lactate dehydrogenase (ubiquinone), EC 1.1.2.3
   L-lactate + Ubiquinone-8 → Pyruvate + Ubiquinol-8  (cytosol)
   Genes: WM1_RS05785 or WM1_RS06265

19. L-Lactate dehydrogenase (menaquinone), EC 1.1.2.3
   L-lactate + Menaquinone 8 → Menaquinol 8 + Pyruvate  (cytosol)
   Genes: WM1_RS06265 or WM1_RS05785

20. Malic Enzyme (NADP), EC 1.1.1.40
   L-malate + NADP+ → CO2 + NADPH + Pyruvate  (cytosol)
   Genes: WM1_RS09435

Genes: WM1_RS11160, WM1_RS07570, WM1_RS16075, WM1_RS16070, WM1_RS12715, WM1_RS11205, WM1_RS05500, WM1_RS10205, WM1_RS10215, WM1_RS10210, WM1_RS18120, WM1_RS19130, WM1_RS14135, WM1_RS05780, WM1_RS09110, WM1_RS06265, WM1_RS05785, WM1_RS09435, WM1_RS07765, WM1_RS11105, WM1_RS11100, WM1_RS13290, WM1_RS14505, WM1_RS07815